# Metabolic pathways - Myxococcus xanthus (part 4 of 8)
KEGG pathway mxa01100
Organism: Myxococcus xanthus (Prokaryotes > Bacteria > Myxococcota > Myxococcus)
Genes are placed on KEGG's reference pathway by orthology. The organism may not use every step.

## Tryptophan metabolism, tryptophan => kynurenine => 2-aminomuconate (module M00038, partly present)
(6) 2-Amino-3-carboxymuconate semialdehyde <=> 2-Aminomuconate semialdehyde. 2-Amino-3-carboxymuconate semialdehyde <=> 2-Aminomuconate semialdehyde + CO2 (R04323, EC 4.1.1.45). Catalysed by aminocarboxymuconate-semialdehyde decarboxylase: MXAN_0918.
(7) 2-Aminomuconate semialdehyde <=> 2-Aminomuconate. 2-Aminomuconate semialdehyde + NAD+ + H2O <=> 2-Aminomuconate + H+ + NADH (R03889, EC 1.2.1.32). Catalysed by aminomuconate-semialdehyde/2-hydroxymuconate-6-semialdehyde dehydrogenase: MXAN_0921.

## C5 isoprenoid biosynthesis, mevalonate pathway (module M00095, partly present)
(1) Acetyl-CoA <=> Acetoacetyl-CoA. Reaction R00238 (MXAN_3791, MXAN_6988, MXAN_5135, MXAN_5372), as in step 28 of module M00087.
(2) Acetoacetyl-CoA + Acetyl-CoA <=> (S)-3-Hydroxy-3-methylglutaryl-CoA. (S)-3-Hydroxy-3-methylglutaryl-CoA + CoA <=> Acetyl-CoA + H2O + Acetoacetyl-CoA (R01978, EC 2.3.3.10). Catalysed by hydroxymethylglutaryl-CoA synthase: mvaS (MXAN_4267).
(3) (S)-3-Hydroxy-3-methylglutaryl-CoA <=> (R)-Mevalonate. Reaction R02082. No gene is listed for this step.
(4) (R)-Mevalonate <=> (R)-5-Phosphomevalonate. ATP + (R)-Mevalonate <=> ADP + (R)-5-Phosphomevalonate (R02245, EC 2.7.1.36). Catalysed by mevalonate kinase: mvk (MXAN_5019).
(5) (R)-5-Phosphomevalonate <=> (R)-5-Diphosphomevalonate. ATP + (R)-5-Phosphomevalonate <=> ADP + (R)-5-Diphosphomevalonate (R03245, EC 2.7.4.2). Catalysed by phosphomevalonate kinase: MXAN_5017.
(6) (R)-5-Diphosphomevalonate <=> Isopentenyl diphosphate. ATP + (R)-5-Diphosphomevalonate <=> ADP + Orthophosphate + Isopentenyl diphosphate + CO2 (R01121, EC 4.1.1.33). Catalysed by diphosphomevalonate decarboxylase: mvaD (MXAN_5018).
(7) Isopentenyl diphosphate <=> Dimethylallyl diphosphate (R01123, EC 5.3.3.2). Catalysed by isopentenyl-diphosphate Delta-isomerase: fni (MXAN_5021).

## Pimeloyl-ACP biosynthesis, BioC-BioH pathway, malonyl-ACP => pimeloyl-ACP (module M00572, partly present)
(1) Malonyl-[acyl-carrier protein] <=> Malonyl-[acp] methyl ester. Reaction R09543. No gene is listed for this step.
(2) Malonyl-[acp] methyl ester <=> 3-Ketoglutaryl-[acp] methyl ester. Malonyl-[acp] methyl ester + Malonyl-[acyl-carrier protein] <=> 3-Ketoglutaryl-[acp] methyl ester + CO2 + Acyl-carrier protein (R10115, EC 2.3.1.179, 2.3.1.41). Catalysed by 3-oxoacyl-[acyl-carrier-protein] synthase I: MXAN_0083, MXAN_1814, MXAN_2097, MXAN_5063; 3-oxoacyl-[acyl-carrier-protein] synthase II: MXAN_4301, fabF, MXAN_5868, MXAN_6395, MXAN_6396, MXAN_6401.
(3) 3-Ketoglutaryl-[acp] methyl ester <=> 3-Hydroxyglutaryl-[acp] methyl ester. 3-Ketoglutaryl-[acp] methyl ester + NADPH + H+ <=> 3-Hydroxyglutaryl-[acp] methyl ester + NADP+ (R10116, EC 1.1.1.100). Catalysed by 3-oxoacyl-[acyl-carrier protein] reductase: MXAN_0211, MXAN_0915, MXAN_4370, fabG (MXAN_4770), socA (MXAN_5208), MXAN_6398, MXAN_6399, MXAN_7244.
(4) 3-Hydroxyglutaryl-[acp] methyl ester <=> Enoylglutaryl-[acp] methyl ester. 3-Hydroxyglutaryl-[acp] methyl ester <=> Enoylglutaryl-[acp] methyl ester + H2O (R10117, EC 4.2.1.59). Catalysed by 3-hydroxyacyl-[acyl-carrier-protein] dehydratase: fabZ (MXAN_4725), fabZ (MXAN_6393), MXAN_6397.
(5) Enoylglutaryl-[acp] methyl ester <=> Glutaryl-[acp] methyl ester. Reaction R10118. No gene is listed for this step.
(6) Glutaryl-[acp] methyl ester <=> 3-Ketopimeloyl-[acp] methyl ester. Glutaryl-[acp] methyl ester + Malonyl-[acyl-carrier protein] <=> 3-Ketopimeloyl-[acp] methyl ester + CO2 + Acyl-carrier protein (R10119, EC 2.3.1.179, 2.3.1.41). Catalysed by 3-oxoacyl-[acyl-carrier-protein] synthase I: MXAN_0083, MXAN_1814, MXAN_2097, MXAN_5063; 3-oxoacyl-[acyl-carrier-protein] synthase II: MXAN_4301, fabF, MXAN_5868, MXAN_6395, MXAN_6396, MXAN_6401.
(7) 3-Ketopimeloyl-[acp] methyl ester <=> 3-Hydroxypimeloyl-[acp] methyl ester. 3-Ketopimeloyl-[acp] methyl ester + NADPH + H+ <=> 3-Hydroxypimeloyl-[acp] methyl ester + NADP+ (R10120, EC 1.1.1.100). Catalysed by 3-oxoacyl-[acyl-carrier protein] reductase: MXAN_0211, MXAN_0915, MXAN_4370, fabG, socA, MXAN_6398, MXAN_6399, MXAN_7244.
(8) 3-Hydroxypimeloyl-[acp] methyl ester <=> Enoylpimeloyl-[acp] methyl ester. 3-Hydroxypimeloyl-[acp] methyl ester <=> Enoylpimeloyl-[acp] methyl ester + H2O (R10121, EC 4.2.1.59). Catalysed by 3-hydroxyacyl-[acyl-carrier-protein] dehydratase: fabZ, MXAN_6397.
(9) Enoylpimeloyl-[acp] methyl ester <=> Pimeloyl-[acyl-carrier protein] methyl ester. Reaction R10122. No gene is listed for this step.
(10) Pimeloyl-[acyl-carrier protein] methyl ester <=> Pimeloyl-[acyl-carrier protein]. Reaction R09725. No gene is listed for this step.

## Arginine biosynthesis, glutamate => acetylcitrulline => arginine (module M00845, partly present)
(1) L-Glutamate <=> N-Acetyl-L-glutamate. Reaction R00259. No gene is listed for this step.
(2) N-Acetyl-L-glutamate <=> N-Acetyl-L-glutamate 5-phosphate. ATP + N-Acetyl-L-glutamate <=> ADP + N-Acetyl-L-glutamate 5-phosphate (R02649, EC 2.7.2.8). Catalysed by acetylglutamate kinase: argB (MXAN_5105).
(3) N-Acetyl-L-glutamate 5-phosphate <=> N-Acetyl-L-glutamate 5-semialdehyde. Reaction R03443. No gene is listed for this step.
(4) N-Acetyl-L-glutamate 5-semialdehyde <=> N-Acetylornithine. N-Acetylornithine + 2-Oxoglutarate <=> N-Acetyl-L-glutamate 5-semialdehyde + L-Glutamate (R02283, EC 2.6.1.11). Catalysed by acetylornithine/N-succinyldiaminopimelate aminotransferase: argD.
(5) N-Acetylornithine + Carbamoyl phosphate <=> N-Acetyl-L-citrulline. Carbamoyl phosphate + N-Acetylornithine <=> Orthophosphate + N-Acetyl-L-citrulline (R07245, EC 2.1.3.9). Catalysed by N-acetylornithine carbamoyltransferase: argF (MXAN_5104).
(6) N-Acetyl-L-citrulline <=> L-Citrulline. N-Acetyl-L-citrulline + H2O <=> Acetate + L-Citrulline (R09107, EC 3.5.1.16). Catalysed by acetylornithine deacetylase: argE (MXAN_1012), MXAN_5106.
(7) L-Citrulline + L-Aspartate <=> N-(L-Arginino)succinate. ATP + L-Citrulline + L-Aspartate <=> AMP + Diphosphate + N-(L-Arginino)succinate (R01954, EC 6.3.4.5). Catalysed by argininosuccinate synthase: argG (MXAN_5108).
(8) N-(L-Arginino)succinate <=> L-Arginine + Fumarate. N-(L-Arginino)succinate <=> Fumarate + L-Arginine (R01086, EC 4.3.2.1). Catalysed by argininosuccinate lyase: argH (MXAN_5107).

## Adenine ribonucleotide degradation, AMP => Urate (module M00958, partly present)
(1) AMP <=> IMP. Reaction R00181. No gene is listed for this step.
(2) IMP <=> Inosine. IMP + H2O <=> Inosine + Orthophosphate (R01126, EC 3.1.3.5). Catalysed by 5'-nucleotidase: MXAN_5325, MXAN_5361; 5'/3'-nucleotidase: surE (MXAN_4450); 5'-nucleotidase / UDP-sugar diphosphatase: MXAN_2236, MXAN_2470, MXAN_2661, MXAN_4364.
(3) From the substrate of step 1: AMP <=> Adenosine. AMP + H2O <=> Adenosine + Orthophosphate (R00183, EC 3.1.3.5). Catalysed by 5'-nucleotidase: MXAN_5325, MXAN_5361; 5'/3'-nucleotidase: surE; 5'-nucleotidase / UDP-sugar diphosphatase: MXAN_2236, MXAN_2470, MXAN_2661, MXAN_4364.
(4) Adenosine <=> Inosine. Adenosine + H2O <=> Inosine + Ammonia (R01560, EC 3.5.4.4). Catalysed by adenosine deaminase: add (MXAN_1519), MXAN_3029; purine-nucleoside/S-methyl-5'-thioadenosine phosphorylase / adenosine deaminase: MXAN_2999.
(5) Inosine <=> Hypoxanthine. Inosine + Orthophosphate <=> Hypoxanthine + alpha-D-Ribose 1-phosphate (R01863, EC 2.4.2.1). Catalysed by purine-nucleoside phosphorylase: deoD (MXAN_2306); purine-nucleoside/S-methyl-5'-thioadenosine phosphorylase / adenosine deaminase: MXAN_2999.
(6) Hypoxanthine <=> Xanthine. Hypoxanthine + NAD+ + H2O <=> Xanthine + NADH + H+ (R01768, EC 1.17.1.4). Catalysed by xanthine dehydrogenase large subunit: MXAN_3143.
(7) Xanthine <=> Urate. Xanthine + NAD+ + H2O <=> Urate + NADH + H+ (R02103, EC 1.17.1.4). Catalysed by xanthine dehydrogenase large subunit: MXAN_3143.

## Thiamine biosynthesis, prokaryotes, AIR (+ DXP/glycine) => TMP/TPP (module M00895, partly present)
(1) Sulfur-carrier protein <=> Adenylyl-[sulfur-carrier protein]. Reaction R07459. No gene is listed for this step.
(2) Adenylyl-[sulfur-carrier protein] <=> Thiocarboxy-[sulfur-carrier protein]. Reaction R07461. No gene is listed for this step.
(3) New starting compound: Glycine <=> Iminoglycine. Glycine + Oxygen <=> Iminoglycine + Hydrogen peroxide (R07463, EC 1.4.3.19). Catalysed by glycine oxidase: thiO (MXAN_4231), MXAN_4550.
(4) 1-Deoxy-D-xylulose 5-phosphate + Iminoglycine + Thiocarboxy-[sulfur-carrier protein] <=> 2-[(2R,5Z)-2-Carboxy-4-methylthiazol-5(2H)-ylidene]ethyl phosphate. 1-Deoxy-D-xylulose 5-phosphate + Iminoglycine + Thiocarboxy-[sulfur-carrier protein] <=> 2-[(2R,5Z)-2-Carboxy-4-methylthiazol-5(2H)-ylidene]ethyl phosphate + Sulfur-carrier protein + 2 H2O (R10247, EC 2.8.1.10). Catalysed by thiazole synthase: thiG (MXAN_3268).
(5) 2-[(2R,5Z)-2-Carboxy-4-methylthiazol-5(2H)-ylidene]ethyl phosphate <=> 2-(2-Carboxy-4-methylthiazol-5-yl)ethyl phosphate. Reaction R09977. No gene is listed for this step.
(6) New starting compound: Aminoimidazole ribotide <=> 4-Amino-2-methyl-5-(phosphooxymethyl)pyrimidine. Aminoimidazole ribotide + S-Adenosyl-L-methionine <=> 4-Amino-2-methyl-5-(phosphooxymethyl)pyrimidine + 5'-Deoxyadenosine + L-Methionine + Formate + CO (R03472, EC 4.1.99.17). Catalysed by phosphomethylpyrimidine synthase: thiC (MXAN_4235).
(7) 4-Amino-2-methyl-5-(phosphooxymethyl)pyrimidine <=> 4-Amino-5-hydroxymethyl-2-methylpyrimidine diphosphate. ATP + 4-Amino-2-methyl-5-(phosphooxymethyl)pyrimidine <=> ADP + 4-Amino-5-hydroxymethyl-2-methylpyrimidine diphosphate (R04509, EC 2.7.4.7). Catalysed by hydroxymethylpyrimidine/phosphomethylpyrimidine kinase: thiD (MXAN_2287), MXAN_5085.
(8) 4-Amino-5-hydroxymethyl-2-methylpyrimidine diphosphate + 2-(2-Carboxy-4-methylthiazol-5-yl)ethyl phosphate <=> Thiamin monophosphate. 4-Amino-5-hydroxymethyl-2-methylpyrimidine diphosphate + 2-(2-Carboxy-4-methylthiazol-5-yl)ethyl phosphate <=> Thiamin monophosphate + Diphosphate + CO2 (R10712, EC 2.5.1.3). Catalysed by thiamine-phosphate pyrophosphorylase: MXAN_3267, thiE (MXAN_5087).
(9) Thiamin monophosphate <=> Thiamin diphosphate. ATP + Thiamin monophosphate <=> ADP + Thiamin diphosphate (R00617, EC 2.7.4.16). Catalysed by thiamine-monophosphate kinase: thiL (MXAN_6697).

## Tyrosine degradation, tyrosine => homogentisate (module M00044, partly present)
(1) L-Tyrosine <=> 3-(4-Hydroxyphenyl)pyruvate. L-Tyrosine + 2-Oxoglutarate <=> 3-(4-Hydroxyphenyl)pyruvate + L-Glutamate (R00734, EC 2.6.1.1, 2.6.1.9). Catalysed by aspartate aminotransferase: MXAN_0531, MXAN_3386; histidinol-phosphate aminotransferase: hisC.
(2) 3-(4-Hydroxyphenyl)pyruvate <=> Homogentisate. 3-(4-Hydroxyphenyl)pyruvate + Oxygen <=> Homogentisate + CO2 (R02521, EC 1.13.11.27). Catalysed by 4-hydroxyphenylpyruvate dioxygenase: hppD (MXAN_2786).
(3) Homogentisate <=> 4-Maleylacetoacetate. Homogentisate + Oxygen <=> 4-Maleylacetoacetate (R02519, EC 1.13.11.5). Catalysed by homogentisate 1,2-dioxygenase: hmgA (MXAN_2787).
(4) 4-Maleylacetoacetate <=> 4-Fumarylacetoacetate (R03181, EC 5.2.1.2). Catalysed by maleylacetoacetate isomerase: maiA (MXAN_6348).
(5) 4-Fumarylacetoacetate <=> Acetoacetate + Fumarate. Acetoacetate + Fumarate <=> 4-Fumarylacetoacetate + H2O (R01364, EC 3.7.1.2). Catalysed by fumarylacetoacetate (FAA) hydrolase: MXAN_6349.

## Pyridoxal phosphate biosynthesis, erythrose-4P => pyridoxal-P (module M00124, partly present)
(1) D-Erythrose 4-phosphate <=> 4-Phospho-D-erythronate. Reaction R01825. No gene is listed for this step.
(2) 4-Phospho-D-erythronate <=> 2-Oxo-3-hydroxy-4-phosphobutanoate. Reaction R04210. No gene is listed for this step.
(3) 2-Oxo-3-hydroxy-4-phosphobutanoate <=> O-Phospho-4-hydroxy-L-threonine. O-Phospho-4-hydroxy-L-threonine + 2-Oxoglutarate <=> 2-Oxo-3-hydroxy-4-phosphobutanoate + L-Glutamate (R05085, EC 2.6.1.52). Catalysed by phosphoserine aminotransferase: serC.
(4) O-Phospho-4-hydroxy-L-threonine <=> 2-Amino-3-oxo-4-phosphonooxybutyrate. O-Phospho-4-hydroxy-L-threonine + NAD+ <=> 2-Amino-3-oxo-4-phosphonooxybutyrate + NADH + H+ (R05681, EC 1.1.1.262). Catalysed by 4-hydroxythreonine-4-phosphate dehydrogenase: pdxA (MXAN_0467).
(5) 2-Amino-3-oxo-4-phosphonooxybutyrate <=> 3-Amino-2-oxopropyl phosphate. 2-Amino-3-oxo-4-phosphonooxybutyrate <=> 3-Amino-2-oxopropyl phosphate + CO2 (R07406, EC 1.1.1.262). Catalysed by 4-hydroxythreonine-4-phosphate dehydrogenase: pdxA.
(6) 3-Amino-2-oxopropyl phosphate <=> Pyridoxine phosphate. 3-Amino-2-oxopropyl phosphate + 1-Deoxy-D-xylulose 5-phosphate <=> Pyridoxine phosphate + Orthophosphate + 2 H2O (R05838, EC 2.6.99.2). Catalysed by pyridoxine 5-phosphate synthase: pdxJ (MXAN_4351).
(7) Pyridoxine phosphate <=> Pyridoxal phosphate. Pyridoxine phosphate + Oxygen <=> Hydrogen peroxide + Pyridoxal phosphate (R00278, EC 1.4.3.5). Catalysed by pyridoxamine 5'-phosphate oxidase: pdxH (MXAN_1295).

## Ornithine-ammonia cycle (module M00978, partly present)
(1) Ammonia <=> L-Glutamine. ATP + L-Glutamate + Ammonia <=> ADP + Orthophosphate + L-Glutamine (R00253, EC 6.3.1.2). Catalysed by glutamine synthetase: glnA (MXAN_0912), MXAN_5630.
(2) L-Glutamine <=> Carbamoyl phosphate. Reaction R00575 (carB, carA), as in step 1 of module M00051.
(3) Carbamoyl phosphate <=> L-Citrulline. Reaction R01398. No gene is listed for this step.
(4) L-Citrulline <=> N-(L-Arginino)succinate. Reaction R01954 (argG), as in step 7 of module M00845.
(5) N-(L-Arginino)succinate <=> L-Arginine. Reaction R01086 (argH), as in step 8 of module M00845.
(6) L-Arginine <=> CO2 + Ammonia. L-Arginine + 2 H2O <=> L-Ornithine + CO2 + 2 Ammonia (R13308, EC 3.5.3.27). Catalysed by arginine dihydrolase: MXAN_6903.

## Methylcitrate cycle (module M00982, partly present)
(1) Oxaloacetate + Propanoyl-CoA <=> 2-Methylcitrate. Reaction R00931. No gene is listed for this step.
(2) 2-Methylcitrate <=> 2-Methyl-trans-aconitate. Reaction R11263. No gene is listed for this step.
(3) 2-Methyl-trans-aconitate <=> (Z)-But-2-ene-1,2,3-tricarboxylate. Reaction R11264. No gene is listed for this step.
(4) (Z)-But-2-ene-1,2,3-tricarboxylate <=> (2S,3R)-3-Hydroxybutane-1,2,3-tricarboxylate. (2S,3R)-3-Hydroxybutane-1,2,3-tricarboxylate <=> (Z)-But-2-ene-1,2,3-tricarboxylate + H2O (R04425, EC 4.2.1.99). Catalysed by aconitate hydratase A / 2-methylisocitrate dehydratase: acnA.
(5) (2S,3R)-3-Hydroxybutane-1,2,3-tricarboxylate <=> Succinate. (2S,3R)-3-Hydroxybutane-1,2,3-tricarboxylate <=> Pyruvate + Succinate (R00409, EC 4.1.3.30). Catalysed by isocitrate/methylisocitrate lyase: aceA.
(6) Succinate <=> Fumarate. Reaction R02164 (sdhA, frdA, sdhB, frdB, sdhC, frdC), as in step 8 of module M00009.
(7) Fumarate <=> (S)-Malate. Reaction R01082 (fumB, fumC), as in step 9 of module M00009.
(8) (S)-Malate <=> Oxaloacetate. Reaction R00342 (mdh), as in step 10 of module M00009.

## Histidine degradation, histidine => N-formiminoglutamate => glutamate (module M00045, partly present)
(1) L-Histidine <=> Urocanate. L-Histidine <=> Urocanate + Ammonia (R01168, EC 4.3.1.3). Catalysed by histidine ammonia-lyase: hutH (MXAN_3465).
(2) Urocanate <=> 4-Imidazolone-5-propanoate. 4-Imidazolone-5-propanoate <=> Urocanate + H2O (R02914, EC 4.2.1.49). Catalysed by urocanate hydratase: hutU (MXAN_4343).
(3) 4-Imidazolone-5-propanoate <=> N-Formimino-L-glutamate. 4-Imidazolone-5-propanoate + H2O <=> N-Formimino-L-glutamate (R02288, EC 3.5.2.7). Catalysed by imidazolonepropionase: hutI (MXAN_4345).
(4) N-Formimino-L-glutamate <=> N-Formyl-L-glutamate. N-Formimino-L-glutamate + H2O <=> N-Formyl-L-glutamate + Ammonia (R02286, EC 3.5.3.13). Catalysed by formimidoylglutamate deiminase: hutF (MXAN_1010).
(5) N-Formyl-L-glutamate <=> L-Glutamate. Reaction R00525. No gene is listed for this step.

## Guanine ribonucleotide degradation, GMP => Urate (module M00959, partly present)
(1) GMP <=> Guanosine. GMP + H2O <=> Guanosine + Orthophosphate (R01227, EC 3.1.3.5). Catalysed by 5'-nucleotidase: MXAN_5325, MXAN_5361; 5'/3'-nucleotidase: surE; 5'-nucleotidase / UDP-sugar diphosphatase: MXAN_2236, MXAN_2470, MXAN_2661, MXAN_4364.
(2) Guanosine <=> Guanine. Guanosine + Orthophosphate <=> Guanine + alpha-D-Ribose 1-phosphate (R02147, EC 2.4.2.1). Catalysed by purine-nucleoside phosphorylase: deoD; purine-nucleoside/S-methyl-5'-thioadenosine phosphorylase / adenosine deaminase: MXAN_2999.
(3) Guanine <=> Xanthine. Guanine + H2O <=> Xanthine + Ammonia (R01676, EC 3.5.4.3). Catalysed by guanine deaminase: MXAN_5421.
(4) Xanthine <=> Urate. Reaction R02103 (MXAN_3143), as in step 7 of module M00958.

## Polyamine biosynthesis, arginine => agmatine => putrescine => spermidine (module M00133, partly present)
(1) L-Arginine <=> Agmatine. L-Arginine <=> Agmatine + CO2 (R00566, EC 4.1.1.19). Catalysed by arginine decarboxylase: speA (MXAN_2742).
(2) Agmatine <=> Putrescine. Agmatine + H2O <=> Putrescine + Urea (R01157, EC 3.5.3.11). Catalysed by agmatinase: MXAN_4431.
(3) New starting compound: S-Adenosyl-L-methionine <=> S-Adenosylmethioninamine. Reaction R00178. No gene is listed for this step.
(4) S-Adenosylmethioninamine + Putrescine <=> Spermidine. S-Adenosylmethioninamine + Putrescine <=> 5'-Methylthioadenosine + Spermidine (R01920, EC 2.5.1.16). Catalysed by spermidine synthase: MXAN_1183, MXAN_5122, MXAN_5481, MXAN_6241.

## Dissimilatory nitrate reduction, nitrate => ammonia (module M00530, partly present)
(1) Nitrate <=> Nitrite. Nitrite + Acceptor + H2O <=> Nitrate + Reduced acceptor (R00798, EC 1.7.99.-). Catalysed by nitrate reductase gamma subunit: MXAN_5559. Alternatively: Nitrate + Hydroquinone <=> Nitrite + Quinone + H2O (R09497, EC 1.7.5.1). Catalysed by nitrate reductase gamma subunit: MXAN_5559.
(2) Nitrite <=> Ammonia. Ammonia + 2 H2O + 6 Ferricytochrome c <=> Nitrite + 6 Ferrocytochrome c + 6 H+ (R05712, EC 1.7.2.2). Catalysed by nitrite reductase (cytochrome c-552): MXAN_2209; cytochrome c nitrite reductase small subunit: MXAN_2210.

## Triacylglycerol biosynthesis (module M00089, partly present)
(1) sn-Glycerol 3-phosphate <=> 1-Acyl-sn-glycerol 3-phosphate. sn-Glycerol 3-phosphate + Acyl-CoA <=> 1-Acyl-sn-glycerol 3-phosphate + CoA (R00851, EC 2.3.1.15). Catalysed by glycerol-3-phosphate O-acyltransferase: MXAN_3288; glycerol-3-phosphate O-acyltransferase / dihydroxyacetone phosphate acyltransferase: MXAN_5761.
(2) 1-Acyl-sn-glycerol 3-phosphate <=> Phosphatidate. Phosphatidate + CoA <=> 1-Acyl-sn-glycerol 3-phosphate + Acyl-CoA (R02241, EC 2.3.1.51). Catalysed by 1-acyl-sn-glycerol-3-phosphate acyltransferase: MXAN_0147, MXAN_0955, MXAN_3330, MXAN_3969, MXAN_5578, MXAN_6017.
(3) Phosphatidate <=> 1,2-Diacyl-sn-glycerol. Reaction R02239. No gene is listed for this step.
(4) 1,2-Diacyl-sn-glycerol <=> Triacylglycerol. Triacylglycerol + CoA <=> 1,2-Diacyl-sn-glycerol + Acyl-CoA (R02251, EC 2.3.1.20). Catalysed by wax synthase / diacylglycerol O-acyltransferase: MXAN_1127.

## Thiamine salvage pathway, HMP/HET => TMP (module M00899, partly present)
(1) 5-(2-Hydroxyethyl)-4-methylthiazole <=> 4-Methyl-5-(2-phosphooxyethyl)thiazole. Reaction R04448. No gene is listed for this step.
(2) New starting compound: 4-Amino-5-hydroxymethyl-2-methylpyrimidine <=> 4-Amino-2-methyl-5-(phosphooxymethyl)pyrimidine. ATP + 4-Amino-5-hydroxymethyl-2-methylpyrimidine <=> ADP + 4-Amino-2-methyl-5-(phosphooxymethyl)pyrimidine (R03471, EC 2.7.1.49). Catalysed by hydroxymethylpyrimidine/phosphomethylpyrimidine kinase: thiD, MXAN_5085.
(3) 4-Amino-2-methyl-5-(phosphooxymethyl)pyrimidine <=> 4-Amino-5-hydroxymethyl-2-methylpyrimidine diphosphate. Reaction R04509 (thiD, MXAN_5085), as in step 7 of module M00895.
(4) 4-Amino-5-hydroxymethyl-2-methylpyrimidine diphosphate + 4-Methyl-5-(2-phosphooxyethyl)thiazole <=> Thiamin monophosphate. 4-Amino-5-hydroxymethyl-2-methylpyrimidine diphosphate + 4-Methyl-5-(2-phosphooxyethyl)thiazole <=> Diphosphate + Thiamin monophosphate (R03223, EC 2.5.1.3). Catalysed by thiamine-phosphate pyrophosphorylase: MXAN_3267, thiE.

## Ergothioneine biosynthesis, bacteria, histidine => ergothioneine (module M01062, partly present)
(1) L-Glutamate + L-Cysteine <=> gamma-L-Glutamyl-L-cysteine. Reaction R00894 (MXAN_5806), as in step 1 of module M00118.
(2) New starting compound: L-Histidine <=> Hercynine. L-Histidine + 3 S-Adenosyl-L-methionine + H+ <=> Hercynine + 3 S-Adenosyl-L-homocysteine (R01169, EC 2.1.1.44). Catalysed by L-histidine Nalpha-methyltransferase: MXAN_7473.
(3) gamma-L-Glutamyl-L-cysteine + Hercynine <=> gamma-L-Glutamyl-S-(hercyn-2-yl)-L-cysteine S-oxide. Hercynine + gamma-L-Glutamyl-L-cysteine + Oxygen <=> gamma-L-Glutamyl-S-(hercyn-2-yl)-L-cysteine S-oxide + H2O (R11013, EC 1.14.99.50). Catalysed by gamma-glutamyl hercynylcysteine S-oxide synthase: MXAN_7471.
(4) gamma-L-Glutamyl-S-(hercyn-2-yl)-L-cysteine S-oxide <=> S-(Hercyn-2-yl)-L-cysteine S-oxide. Reaction R11021. No gene is listed for this step.
(5) S-(Hercyn-2-yl)-L-cysteine S-oxide <=> Ergothioneine. Reaction R11023. No gene is listed for this step.

## GABA biosynthesis, eukaryotes, putrescine => GABA (module M00135, partly present)
(1) Putrescine <=> N-Acetylputrescine. Reaction R01156. No gene is listed for this step.
(2) N-Acetylputrescine <=> N4-Acetylaminobutanal. N-Acetylputrescine + H2O + Oxygen <=> N4-Acetylaminobutanal + Ammonia + Hydrogen peroxide (R04025, EC 1.4.3.4). Catalysed by monoamine oxidase: MXAN_4930.
(3) N4-Acetylaminobutanal <=> 4-Acetamidobutanoate. N4-Acetylaminobutanal + NAD+ + H2O <=> 4-Acetamidobutanoate + NADH + H+ (R05050, EC 1.2.1.3). Catalysed by aldehyde dehydrogenase (NAD+): MXAN_0625, MXAN_0626, MXAN_6986.
(4) 4-Acetamidobutanoate <=> 4-Aminobutanoate. Reaction R01987. No gene is listed for this step.

## Acylglycerol degradation (module M00098, partly present)
(1) Triacylglycerol <=> 1,2-Diacyl-sn-glycerol. Triacylglycerol + H2O <=> 1,2-Diacyl-sn-glycerol + Fatty acid (R02250, EC 3.1.1.3). Catalysed by triacylglycerol lipase: MXAN_5522, MXAN_5998.
(2) 1,2-Diacyl-sn-glycerol <=> 1-Acylglycerol. 1,2-Diacyl-sn-glycerol + H2O <=> 1-Acylglycerol + Fatty acid (R02687, EC 3.1.1.3). Catalysed by triacylglycerol lipase: MXAN_5522, MXAN_5998.
(3) 1-Acylglycerol <=> Glycerol. Reaction R01351. No gene is listed for this step.

## Glycogen degradation, glycogen => glucose-6P (module M00855, partly present)
(1) Starch <=> D-Glucose 1-phosphate. Starch + Orthophosphate <=> Amylose + D-Glucose 1-phosphate (R02111, EC 2.4.1.1). Catalysed by glycogen phosphorylase: glgP (MXAN_5831); 4-alpha-glucanotransferase: MXAN_0529, malQ (MXAN_6463).
(2) D-Glucose 1-phosphate <=> D-Glucose 6-phosphate (R08639, EC 5.4.2.2). Catalysed by phosphoglucomutase: pgm; phosphomannomutase / phosphoglucomutase: algC.

## Zeaxanthin biosynthesis, lycopene => beta-carotene => zeaxanthin (module M01045, partly present)
(1) Lycopene <=> gamma-Carotene (R05341, EC 5.5.1.19). Catalysed by lycopene beta-cyclase: MXAN_0900.
(2) gamma-Carotene <=> beta-Carotene (R03824, EC 5.5.1.19). Catalysed by lycopene beta-cyclase: MXAN_0900.
(3) beta-Carotene => beta-Cryptoxanthin. Reaction R07558. No gene is listed for this step.
(4) beta-Cryptoxanthin => Zeaxanthin. Reaction R07559. No gene is listed for this step.

## Further reactions
Acetoacetyl-[acp] <=> (3R)-3-Hydroxybutanoyl-[acyl-carrier protein]. (3R)-3-Hydroxybutanoyl-[acyl-carrier protein] + NADP+ <=> Acetoacetyl-[acp] + NADPH + H+ (R04533, EC 1.1.1.100). Catalysed by 3-oxoacyl-[acyl-carrier protein] reductase: MXAN_0211, MXAN_0915, MXAN_4370, fabG, socA, MXAN_6398, MXAN_6399, MXAN_7244.
(3R)-3-Hydroxybutanoyl-[acyl-carrier protein] <=> But-2-enoyl-[acyl-carrier protein]. (3R)-3-Hydroxybutanoyl-[acyl-carrier protein] <=> But-2-enoyl-[acyl-carrier protein] + H2O (R04428, EC 4.2.1.59). Catalysed by 3-hydroxyacyl-[acyl-carrier-protein] dehydratase: fabZ, MXAN_6397.
Butyryl-[acp] + Malonyl-[acyl-carrier protein] <=> 3-Oxohexanoyl-[acp]. Butyryl-[acp] + Malonyl-[acyl-carrier protein] <=> 3-Oxohexanoyl-[acp] + CO2 + Acyl-carrier protein (R04952, EC 2.3.1.179, 2.3.1.41). Catalysed by 3-oxoacyl-[acyl-carrier-protein] synthase I: MXAN_0083, MXAN_1814, MXAN_2097, MXAN_5063; 3-oxoacyl-[acyl-carrier-protein] synthase II: MXAN_4301, fabF, MXAN_5868, MXAN_6395, MXAN_6396, MXAN_6401.
3-Oxohexanoyl-[acp] <=> (3R)-3-Hydroxyhexanoyl-[acyl-carrier protein]. (3R)-3-Hydroxyhexanoyl-[acyl-carrier protein] + NADP+ <=> 3-Oxohexanoyl-[acp] + NADPH + H+ (R04953, EC 1.1.1.100). Catalysed by 3-oxoacyl-[acyl-carrier protein] reductase: MXAN_0211, MXAN_0915, MXAN_4370, fabG, socA, MXAN_6398, MXAN_6399, MXAN_7244.
(3R)-3-Hydroxyhexanoyl-[acyl-carrier protein] <=> trans-Hex-2-enoyl-[acp]. (3R)-3-Hydroxyhexanoyl-[acyl-carrier protein] <=> trans-Hex-2-enoyl-[acp] + H2O (R04954, EC 4.2.1.59). Catalysed by 3-hydroxyacyl-[acyl-carrier-protein] dehydratase: fabZ, MXAN_6397.
Hexanoyl-[acp] + Malonyl-[acyl-carrier protein] <=> 3-Oxooctanoyl-[acp]. Hexanoyl-[acp] + Malonyl-[acyl-carrier protein] <=> 3-Oxooctanoyl-[acp] + CO2 + Acyl-carrier protein (R04957, EC 2.3.1.179, 2.3.1.41). Catalysed by 3-oxoacyl-[acyl-carrier-protein] synthase I: MXAN_0083, MXAN_1814, MXAN_2097, MXAN_5063; 3-oxoacyl-[acyl-carrier-protein] synthase II: MXAN_4301, fabF, MXAN_5868, MXAN_6395, MXAN_6396, MXAN_6401.
3-Oxooctanoyl-[acp] <=> (3R)-3-Hydroxyoctanoyl-[acyl-carrier protein]. (3R)-3-Hydroxyoctanoyl-[acyl-carrier protein] + NADP+ <=> 3-Oxooctanoyl-[acp] + NADPH + H+ (R04536, EC 1.1.1.100). Catalysed by 3-oxoacyl-[acyl-carrier protein] reductase: MXAN_0211, MXAN_0915, MXAN_4370, fabG, socA, MXAN_6398, MXAN_6399, MXAN_7244.
(3R)-3-Hydroxyoctanoyl-[acyl-carrier protein] <=> trans-Oct-2-enoyl-[acp]. (3R)-3-Hydroxyoctanoyl-[acyl-carrier protein] <=> trans-Oct-2-enoyl-[acp] + H2O (R04537, EC 4.2.1.59). Catalysed by 3-hydroxyacyl-[acyl-carrier-protein] dehydratase: fabZ, MXAN_6397.
Octanoyl-[acp] + Malonyl-[acyl-carrier protein] <=> 3-Oxodecanoyl-[acp]. Octanoyl-[acp] + Malonyl-[acyl-carrier protein] <=> 3-Oxodecanoyl-[acp] + CO2 + Acyl-carrier protein (R04960, EC 2.3.1.179, 2.3.1.41). Catalysed by 3-oxoacyl-[acyl-carrier-protein] synthase I: MXAN_0083, MXAN_1814, MXAN_2097, MXAN_5063; 3-oxoacyl-[acyl-carrier-protein] synthase II: MXAN_4301, fabF, MXAN_5868, MXAN_6395, MXAN_6396, MXAN_6401.
3-Oxodecanoyl-[acp] <=> (3R)-3-Hydroxydecanoyl-[acyl-carrier protein]. (3R)-3-Hydroxydecanoyl-[acyl-carrier protein] + NADP+ <=> 3-Oxodecanoyl-[acp] + NADPH (R04534, EC 1.1.1.100). Catalysed by 3-oxoacyl-[acyl-carrier protein] reductase: MXAN_0211, MXAN_0915, MXAN_4370, fabG, socA, MXAN_6398, MXAN_6399, MXAN_7244.
(3R)-3-Hydroxydecanoyl-[acyl-carrier protein] <=> trans-Dec-2-enoyl-[acp]. (3R)-3-Hydroxydecanoyl-[acyl-carrier protein] <=> trans-Dec-2-enoyl-[acp] + H2O (R04535, EC 4.2.1.59). Catalysed by 3-hydroxyacyl-[acyl-carrier-protein] dehydratase: fabZ, MXAN_6397.
Decanoyl-[acp] + Malonyl-[acyl-carrier protein] <=> 3-Oxododecanoyl-[acp]. Decanoyl-[acp] + Malonyl-[acyl-carrier protein] <=> 3-Oxododecanoyl-[acp] + CO2 + Acyl-carrier protein (R04963, EC 2.3.1.179, 2.3.1.41). Catalysed by 3-oxoacyl-[acyl-carrier-protein] synthase I: MXAN_0083, MXAN_1814, MXAN_2097, MXAN_5063; 3-oxoacyl-[acyl-carrier-protein] synthase II: MXAN_4301, fabF, MXAN_5868, MXAN_6395, MXAN_6396, MXAN_6401.
3-Oxododecanoyl-[acp] <=> (3R)-3-Hydroxydodecanoyl-[acyl-carrier protein]. (3R)-3-Hydroxydodecanoyl-[acyl-carrier protein] + NADP+ <=> 3-Oxododecanoyl-[acp] + NADPH + H+ (R04964, EC 1.1.1.100). Catalysed by 3-oxoacyl-[acyl-carrier protein] reductase: MXAN_0211, MXAN_0915, MXAN_4370, fabG, socA, MXAN_6398, MXAN_6399, MXAN_7244.
(3R)-3-Hydroxydodecanoyl-[acyl-carrier protein] <=> trans-Dodec-2-enoyl-[acp]. (3R)-3-Hydroxydodecanoyl-[acyl-carrier protein] <=> trans-Dodec-2-enoyl-[acp] + H2O (R04965, EC 4.2.1.59). Catalysed by 3-hydroxyacyl-[acyl-carrier-protein] dehydratase: fabZ, MXAN_6397.
Dodecanoyl-[acyl-carrier protein] + Malonyl-[acyl-carrier protein] <=> 3-Oxotetradecanoyl-[acp]. Dodecanoyl-[acyl-carrier protein] + Malonyl-[acyl-carrier protein] <=> 3-Oxotetradecanoyl-[acp] + CO2 + Acyl-carrier protein (R04726, EC 2.3.1.179, 2.3.1.41). Catalysed by 3-oxoacyl-[acyl-carrier-protein] synthase I: MXAN_0083, MXAN_1814, MXAN_2097, MXAN_5063; 3-oxoacyl-[acyl-carrier-protein] synthase II: MXAN_4301, fabF, MXAN_5868, MXAN_6395, MXAN_6396, MXAN_6401.
3-Oxotetradecanoyl-[acp] <=> (3R)-3-Hydroxytetradecanoyl-[acyl-carrier protein]. (3R)-3-Hydroxytetradecanoyl-[acyl-carrier protein] + NADP+ <=> 3-Oxotetradecanoyl-[acp] + NADPH + H+ (R04566, EC 1.1.1.100). Catalysed by 3-oxoacyl-[acyl-carrier protein] reductase: MXAN_0211, MXAN_0915, MXAN_4370, fabG, socA, MXAN_6398, MXAN_6399, MXAN_7244.
(3R)-3-Hydroxytetradecanoyl-[acyl-carrier protein] <=> trans-Tetradec-2-enoyl-[acp]. (3R)-3-Hydroxytetradecanoyl-[acyl-carrier protein] <=> trans-Tetradec-2-enoyl-[acp] + H2O (R04568, EC 4.2.1.59). Catalysed by 3-hydroxyacyl-[acyl-carrier-protein] dehydratase: fabZ, MXAN_6397.
Tetradecanoyl-[acp] + Malonyl-[acyl-carrier protein] <=> 3-Oxohexadecanoyl-[acp]. Tetradecanoyl-[acp] + Malonyl-[acyl-carrier protein] <=> 3-Oxohexadecanoyl-[acp] + CO2 + Acyl-carrier protein (R04968, EC 2.3.1.179, 2.3.1.41). Catalysed by 3-oxoacyl-[acyl-carrier-protein] synthase I: MXAN_0083, MXAN_1814, MXAN_2097, MXAN_5063; 3-oxoacyl-[acyl-carrier-protein] synthase II: MXAN_4301, fabF, MXAN_5868, MXAN_6395, MXAN_6396, MXAN_6401.
3-Oxohexadecanoyl-[acp] <=> (3R)-3-Hydroxypalmitoyl-[acyl-carrier protein]. (3R)-3-Hydroxypalmitoyl-[acyl-carrier protein] + NADP+ <=> 3-Oxohexadecanoyl-[acp] + NADPH + H+ (R04543, EC 1.1.1.100). Catalysed by 3-oxoacyl-[acyl-carrier protein] reductase: MXAN_0211, MXAN_0915, MXAN_4370, fabG, socA, MXAN_6398, MXAN_6399, MXAN_7244.
(3R)-3-Hydroxypalmitoyl-[acyl-carrier protein] <=> trans-Hexadec-2-enoyl-[acp]. (3R)-3-Hydroxypalmitoyl-[acyl-carrier protein] <=> trans-Hexadec-2-enoyl-[acp] + H2O (R04544, EC 4.2.1.59). Catalysed by 3-hydroxyacyl-[acyl-carrier-protein] dehydratase: fabZ, MXAN_6397.
3-Oxopropanoate <=> 3-Hydroxypropanoate. 3-Hydroxypropanoate + NADP+ <=> 3-Oxopropanoate + NADPH + H+ (R09289, EC 1.1.1.-). Catalysed by 3-hydroxypropanoate dehydrogenase: MXAN_7067; 3-hydroxy acid dehydrogenase / malonic semialdehyde reductase: MXAN_6869.
3-Hydroxypropionyl-CoA <=> Propenoyl-CoA. 3-Hydroxypropionyl-CoA <=> Propenoyl-CoA + H2O (R03045, EC 4.2.1.17). Catalysed by 3-hydroxyacyl-CoA dehydrogenase / enoyl-CoA hydratase / 3-hydroxybutyryl-CoA epimerase: fadJ.
Propenoyl-CoA <=> Propanoyl-CoA. Propanoyl-CoA + NADP+ <=> Propenoyl-CoA + NADPH + H+ (R00919, EC 1.3.1.84). Catalysed by acryloyl-coenzyme A reductase: MXAN_4266.
